Path2Models BMID000000141535: Carbon fixation pathways in prokaryotes
Organism: Sulfolobus islandicus (strain M.14.25 / Kamchatka #1)
38 reactions and 96 genes.
The model assigns no subsystems; reactions are grouped by the KEGG pathway of their KEGG reaction, so a group may be only a fragment of its pathway. Arrows are two-way because the pipeline did not curate directions.

1. Succinate:CoA ligase (ADP-forming) (MNXR4958_i), EC 6.2.1.4, 6.2.1.5
   ADP + phosphate + succinyl-CoA(5-) <-> CoA + succinate(2-) + ATP  (intracellular)
   Genes: M1425_RS01365 [M1425_0275] or sucD [M1425_0276]

2. Succinate:(acceptor) oxidoreductase (MNXR55430_i), EC 1.3.5.1, 1.3.99.1
   H(+) + succinate(2-) + FAD <-> H(+) + FADH2 + fumarate(2-)  (intracellular)
   Genes: M1425_RS00770 [M1425_0155] or M1425_RS00775 [M1425_0156] or M1425_RS00780 [M1425_0157]

3. (S)-malate hydro-lyase (fumarate-forming) (MNXR2338_i), EC 4.2.1.2
   H2O + fumarate(2-) <-> (S)-malate  (intracellular)
   Genes: M1425_RS05635 [M1425_1146] or MetaCyc_GI7C_1173_MONOMER

4. (S)-malate:NAD+ oxidoreductase (MNXR3464_i), EC 1.1.1.299, 1.1.1.37, 1.1.1.38
   H(+) + NADH(2-) + oxaloacetate <-> NAD(+) + (S)-malate  (intracellular)
   Genes: M1425_RS13635 [M1425_2725] or MetaCyc_GI7C_1632_MONOMER

5. succinyl-CoA:malate CoA-transferase (MNXR14596_i), EC 2.8.3.-
   succinyl-CoA(5-) + (S)-malate <-> (S)-malyl-CoA + succinate(2-)  (intracellular)
   Genes: M1425_RS01365 [M1425_0275] or sucD [M1425_0276]

6. (S)-3-Hydroxybutanoyl-CoA:NAD+ oxidoreductase (MNXR2899_i), EC 1.1.1.157, 1.1.1.211, 1.1.1.35
   H(+) + NADH(2-) + acetoacetyl-CoA(4-) <-> (S)-3-hydroxybutanoyl-CoA(4-) + NAD(+)  (intracellular)
   Genes: M1425_RS01495 [M1425_0302] or M1425_RS11820 [M1425_2357] or M1425_RS12205 [M1425_2437]

7. (S)-3-Hydroxybutanoyl-CoA hydro-lyase (MNXR1863_i), EC 4.2.1.-, 4.2.1.116, 4.2.1.17, 4.2.1.55
   H2O + crotonoyl-CoA(4-) <-> (S)-3-hydroxybutanoyl-CoA(4-)  (intracellular)
   Genes: M1425_RS01495 [M1425_0302] or MetaCyc_GI7C_403_MONOMER or MetaCyc_GI7C_874_MONOMER or MetaCyc_GI7C_1529_MONOMER or MetaCyc_GI7C_2150_MONOMER or MetaCyc_GI7C_2791_MONOMER or MetaCyc_GI7C_2792_MONOMER

8. 5-methyltetrahydrofolate:NAD+ oxidoreductase (MNXR3644_i), EC 1.5.1.20
   H(+) + NADH(2-) + (6R)-5,10-methylenetetrahydrofolate <-> 5-methyltetrahydrofolate(2-) + NAD(+)  (intracellular)

9. isocitrate hydro-lyase (cis-aconitate-forming) (MNXR30609_i), EC 4.2.1.3
   H2O + cis-aconitate(3-) <-> isocitrate(3-)  (intracellular)
   Genes: acnA [M1425_1131]

10. Isocitrate:NADP+ oxidoreductase (decarboxylating) (MNXR31729_i), EC 1.1.1.42
   CO(2) + 2-oxoglutarate + NADPH <-> NADP(+) + isocitrate(3-)  (intracellular)
   Genes: M1425_RS14005 [M1425_2800]

11. succinate-semialdehyde:NADP+ oxidoreductase (CoA-acylating) (MNXR8995_i), EC 1.2.1.76
   H(+) + NADPH + succinyl-CoA(5-) <-> CoA + 4-oxobutanoate + NADP(+)  (intracellular)
   Genes: M1425_RS05150 [M1425_1049]

12. R09281 (MNXR9987_i), EC 1.1.1.-, 1.1.1.19, 1.1.1.n11, 1.2.1.-
   H(+) + 4-oxobutanoate + NADPH <-> NADP(+) + 4-hydroxybutyrate  (intracellular)
   Genes: M1425_RS08145 [M1425_1632] or MetaCyc_GI7C_295_MONOMER

13. 4-hydroxybutyrate:CoA ligase (AMP-forming) (MNXR18748_i), EC 6.2.1.-
   diphosphate(3-) + AMP + 4-hydroxybutyryl-CoA(4-) <-> CoA + ATP + 4-hydroxybutyrate  (intracellular)
   Genes: M1425_RS02535 [M1425_0518] or MetaCyc_GI7C_531_MONOMER

14. 3-hydroxypropionate:NADP+ oxidoreductase (MNXR8993_i), EC 1.1.1.-, 1.1.1.298
   H(+) + 3-oxopropanoate + NADPH <-> NADP(+) + 3-hydroxypropanoate  (intracellular)
   Genes: M1425_RS07410 [M1425_1490] or MetaCyc_GI7C_2337_MONOMER

15. 3-hydroxypropionate:CoA ligase (AMP-forming) (MNXR9356_i), EC 6.2.1.36
   diphosphate(3-) + 3-hydroxypropanoyl-CoA(4-) + AMP <-> CoA + ATP + 3-hydroxypropanoate  (intracellular)
   Genes: acs [M1425_2157] or MetaCyc_GI7C_2530_MONOMER

16. propanoyl-CoA:NADP+ 2-oxidoreductase (MNXR8996_i), EC 1.3.1.-, 1.3.1.84
   H(+) + NADPH + acryloyl-CoA(4-) <-> NADP(+) + propionyl-CoA(4-)  (intracellular)
   Genes: M1425_RS06805 [M1425_1378]

17. 3-oxopropanoate:NADP+ oxidoreductase (CoA-malonylating) (MNXR8994_i), EC 1.2.1.-, 1.2.1.18, 1.2.1.75
   H(+) + malonyl-CoA(5-) + NADPH <-> CoA + 3-oxopropanoate + NADP(+)  (intracellular)
   Genes: asd [M1425_2796]

18. formate:NADP+ oxidoreductase (MNXR6148_i), EC 1.2.1.2, 1.2.1.43
   formate + NADP(+) <-> CO(2) + NADPH  (intracellular)
   Genes: fdhF [M1425_2474] or MetaCyc_GI7C_2571_MONOMER

19. pyruvate:ferredoxin 2-oxidoreductase (CoA-acetylating) (MNXR56605_i), EC 1.2.7.-, 1.2.7.1
   H(+) + CO(2) + reduced ferredoxin + acetyl-CoA(4-) <-> CoA + oxidized ferredoxin + pyruvate  (intracellular)
   Genes: M1425_RS01705 [M1425_0343] or M1425_RS01710 [M1425_0344] or M1425_RS01715 [M1425_0345] or M1425_RS01840 [M1425_0371] or M1425_RS01845 [M1425_0372] or M1425_RS01850 [M1425_0373] or M1425_RS01855 [M1425_0374] or M1425_RS12840 [M1425_2566] or M1425_RS12845 [M1425_2567] or M1425_RS12850 [M1425_2568] or porB [M1425_2569] or M1425_RS04150 [M1425_0839] or M1425_RS04155 [M1425_0840] or M1425_RS04160 [M1425_0841] or M1425_RS04170 [M1425_0843] or M1425_RS05430 [M1425_1105] or M1425_RS12705 [M1425_2540] or M1425_RS13725 [M1425_2745] or MetaCyc_GI7C_352_MONOMER or MetaCyc_GI7C_383_MONOMER or MetaCyc_GI7C_384_MONOMER or MetaCyc_GI7C_2666_MONOMER or MetaCyc_GI7C_2667_MONOMER or MetaCyc_GI7C_2669_MONOMER

20. 2-oxoglutarate:ferredoxin oxidoreductase (decarboxylating) (MNXR3972_i), EC 1.2.7.3
   2 H(+) + CO(2) + 2 reduced ferredoxin + succinyl-CoA(5-) <-> CoA + 2 oxidized ferredoxin + 2-oxoglutarate  (intracellular)
   Genes: M1425_RS12420 [M1425_2481] or M1425_RS12425 [M1425_2482] or M1425_RS04150 [M1425_0839] or M1425_RS05430 [M1425_1105] or M1425_RS13725 [M1425_2745]

21. ATP:pyruvate,water phosphotransferase (MNXR4414_i), EC 2.7.9.2
   H2O + pyruvate + ATP <-> 2 H(+) + AMP + phosphoenolpyruvate + phosphate  (intracellular)
   Genes: ppsA [M1425_1336] or pyk [M1425_1242] or MetaCyc_GI7C_1371_MONOMER or MetaCyc_GI7C_2574_MONOMER

22. phosphate:oxaloacetate carboxy-lyase (adding phosphate;phosphoenolpyruvate-forming) (MNXR4381_i), EC 4.1.1.31
   H(+) + oxaloacetate + phosphate <-> CO(2) + H2O + phosphoenolpyruvate  (intracellular)
   Genes: ppcA [M1425_0069] or M1425_RS01960 [M1425_0395]

23. Pyruvate:carbon-dioxide ligase (ADP-forming) (MNXR4112_i), EC 6.4.1.1
   pyruvate + ATP + bicarbonate <-> H(+) + oxaloacetate + ADP + phosphate  (intracellular)

24. acetyl-CoA:oxaloacetate C-acetyltransferase [(pro-S)-carboxymethyl-forming, ADP-phosphorylating] (MNXR389_i), EC 2.3.3.8, 4.1.3.6
   CoA + citrate + ATP <-> acetyl-CoA(4-) + oxaloacetate + ADP + phosphate  (intracellular)
   Genes: gltA [M1425_2721] or M1425_RS02170 [M1425_0440] or MetaCyc_GI7C_280_MONOMER

25. Acetate:CoA ligase (AMP-forming) (MNXR453_i), EC 6.2.1.1
   diphosphate(3-) + AMP + acetyl-CoA(4-) <-> CoA + acetate + ATP  (intracellular)
   Genes: M1425_RS00160 [M1425_0033] or M1425_RS03250 [M1425_0661] or M1425_RS03300 [M1425_0671] or M1425_RS03350 [M1425_0681] or M1425_RS03460 [M1425_0704] or M1425_RS03970 [M1425_0804] or M1425_RS04210 [M1425_0851] or acs [M1425_2445] or MetaCyc_GI7C_2541_MONOMER

26. Acetyl-CoA:acetyl-CoA C-acetyltransferase (MNXR341_i), EC 2.3.1.16, 2.3.1.9
   CoA + acetoacetyl-CoA(4-) <-> 2 acetyl-CoA(4-)  (intracellular)
   Genes: M1425_RS00860 [M1425_0173] or M1425_RS01425 [M1425_0287] or M1425_RS03335 [M1425_0678] or M1425_RS03340 [M1425_0679] or M1425_RS04035 [M1425_0816] or M1425_RS12195 [M1425_2435] or M1425_RS13440 [M1425_2687]

27. Acetyl-CoA:carbon-dioxide ligase (ADP-forming) (MNXR358_i), EC 6.4.1.2
   H(+) + malonyl-CoA(5-) + ADP + phosphate <-> acetyl-CoA(4-) + ATP + bicarbonate  (intracellular)
   Genes: M1425_RS01255 [M1425_0252] or M1425_RS01260 [M1425_0253] or M1425_RS01265 [M1425_0254]

28. Propanoyl-CoA:carbon-dioxide ligase (ADP-forming) (MNXR4384_i), EC 6.4.1.3
   H(+) + (S)-methylmalonyl-CoA(5-) + ADP + phosphate <-> ATP + bicarbonate + propionyl-CoA(4-)  (intracellular)
   Genes: M1425_RS01255 [M1425_0252] or M1425_RS01260 [M1425_0253] or M1425_RS01265 [M1425_0254]

29. (3S)-citryl-CoA oxaloacetate-lyase (acetyl-CoA-forming) (MNXR7118_i), EC 4.1.3.34
   acetyl-CoA(4-) + oxaloacetate <-> (3S)-citryl-CoA(6-)  (intracellular)
   Genes: MetaCyc_GI7C_451_MONOMER

30. 5,10-methylenetetrahydrofolate:NADP+ oxidoreductase (MNXR3642_i), EC 1.5.1.5
   (6R)-5,10-methylenetetrahydrofolate + NADP(+) <-> (6R)-5,10-methenyltetrahydrofolate + NADPH  (intracellular)

31. 5,10-Methenyltetrahydrofolate 5-hydrolase (decyclizing) (MNXR3641_i), EC 3.5.4.9, 6.3.4.3
   H2O + (6R)-5,10-methenyltetrahydrofolate <-> H(+) + 10-formyltetrahydrofolate(2-)  (intracellular)

32. Formate:tetrahydrofolate ligase (ADP-forming) (MNXR2319_i), EC 3.5.4.9, 6.3.4.3
   ATP + formate + (6S)-5,6,7,8-tetrahydrofolate <-> 10-formyltetrahydrofolate(2-) + ADP + phosphate  (intracellular)
   Genes: purT [M1425_2087]

33. citrate hydro-lyase (cis-aconitate-forming) (MNXR443_i), EC 4.2.1.3, 4.2.1.4
   H2O + cis-aconitate(3-) <-> citrate  (intracellular)
   Genes: acnA [M1425_1131] or MetaCyc_GI7C_1158_MONOMER

34. (R)-Methylmalonyl-CoA CoA-carbonylmutase (MNXR3604_i), EC 5.4.99.2
   succinyl-CoA(5-) <-> (R)-methylmalonyl-CoA(5-)  (intracellular)
   Genes: M1425_RS00370 [M1425_0076] or M1425_RS01070 [M1425_0215]

35. Methylmalonyl-CoA epimerase (MNXR3601_i), EC 5.1.99.1
   (R)-methylmalonyl-CoA(5-) <-> (S)-methylmalonyl-CoA(5-)  (intracellular)
   Genes: mce [M1425_0216]

36. Vinylacetyl-CoA delta3-delta2-isomerase (MNXR6253_i), EC 5.3.3.3
   crotonoyl-CoA(4-) <-> vinylacetyl-CoA(4-)  (intracellular)
   Genes: M1425_RS12935 [M1425_2585] or MetaCyc_GI7C_297_MONOMER or MetaCyc_GI7C_2686_MONOMER

37. 4-hydroxybutanoyl-CoA hydro-lyase (MNXR9004_i), EC 4.2.1.120
   H2O + vinylacetyl-CoA(4-) <-> 4-hydroxybutyryl-CoA(4-)  (intracellular)
   Genes: M1425_RS12935 [M1425_2585] or MetaCyc_GI7C_2686_MONOMER

38. 3-Hydroxypropionyl-CoA hydro-lyase (MNXR4458_i), EC 4.2.1.116, 4.2.1.17
   H2O + acryloyl-CoA(4-) <-> 3-hydroxypropanoyl-CoA(4-)  (intracellular)
   Genes: M1425_RS07370 [M1425_1482] or MetaCyc_GI7C_1529_MONOMER